Pentose phosphate pathway in Bacteroides sp. CAG:709
Subsystem of 1262748.0 (lanl/friendlyNets), a genome-scale metabolic model of Bacteroides sp. CAG:709. It holds 11 reactions and 10 genes.
The model file names no subsystems; reactions are grouped by the subsystem or pathway that their identifiers have in BiGG, VMH, KEGG or MetaCyc, so a group may be only a fragment of its pathway.

1. ATP:D-ribose 5-phosphotransferase, EC 2.7.1.15
   ATP + D-Ribose -> ADP + H+ + ribose-5-phosphate  (cytosol)
   Genes: CDA94100.1

2. D-ribose-5-phosphate aldose-ketose-isomerase, EC 5.3.1.6
   ribose-5-phosphate <-> D-Ribulose5-phosphate  (cytosol)
   Genes: CDA96332.1

3. D-Ribulose-5-phosphate 3-epimerase, EC 5.1.3.1
   D-Ribulose5-phosphate <-> D-Xylulose5-phosphate  (cytosol)
   Genes: CDA94546.1

4. Sedoheptulose-7-phosphate:D-glyceraldehyde-3-phosphate glycolaldehyde transferase, EC 2.2.1.1
   Sedoheptulose7-phosphate + Glyceraldehyde3-phosphate <-> ribose-5-phosphate + D-Xylulose5-phosphate  (cytosol)
   Genes: CDA95565.1 or CDA95561.1 or CDA94046.1

5. ATP:D-ribose-5-phosphate diphosphotransferase, EC 2.7.6.1
   ATP + ribose-5-phosphate <-> AMP + H+ + PRPP  (cytosol)
   Genes: CDA93055.1

6. ATP:2-dehydro-3-deoxy-D-gluconate 6-phosphotransferase, EC 2.7.1.178, 2.7.1.45
   2-keto-3-deoxygluconate + ATP -> ADP + H+ + 2-Keto-3-deoxy-6-phosphogluconate  (cytosol)
   Genes: CDA94049.1

7. 2-dehydro-3-deoxy-D-gluconate-6-phosphate D-glyceraldehyde-3-phosphate-lyase, EC 4.1.2.-, 4.1.2.14
   2-Keto-3-deoxy-6-phosphogluconate <-> Pyruvate + Glyceraldehyde3-phosphate  (cytosol)
   Genes: CDA94050.1

8. 2-deoxy-D-ribose-5-phosphate acetaldehyde-lyase (D-glyceraldehyde-3-phosphate-forming), EC 4.1.2.4
   deoxyribose-5-phosphate <-> Acetaldehyde + Glyceraldehyde3-phosphate  (cytosol)
   Genes: CDA92842.1

9. TRANSALDOL-RXN, EC 2.2.1.2
   Glyceraldehyde3-phosphate + Sedoheptulose7-phosphate -> 6-O-phosphonato-beta-D-fructofuranose + D-Erythrose4-phosphate  (cytosol)

10. Deoxyribokinase, EC 2.7.1.15
   ADP + H+ + deoxyribose-5-phosphate <-> Thyminose + ATP  (cytosol)
   Genes: CDA94100.1

11. 2-dehydro-3-deoxy-D-gluconate D-glyceraldehyde-lyase (pyruvate-forming), EC 4.1.2.-, 4.1.2.51
   2-keto-3-deoxygluconate -> Pyruvate + D-Glyceraldehyde  (cytosol)